glyphosate degradation III in Faecalibacterium taiwanense
Subsystem of faecalibacterium_taiwanense (brovolia/bacmodel), a genome-scale metabolic model of Faecalibacterium taiwanense. It holds 6 reactions and 2 genes.

1. diphosphate phosphohydrolase (rxn00001_c0), EC 3.6.1.1
   H2O + PPi -> 2 Phosphate + H+  (cytosol)
   Genes: scaffold9_size116222_77

2. Triphosphate phosphohydrolase (rxn00106_c0), EC 3.6.1.1
   H2O + Triphosphate -> PPi + Phosphate + H+  (cytosol)
   Genes: scaffold9_size116222_77

3. AMP:diphosphate phospho-D-ribosyltransferase (rxn00139_c0), EC 2.4.2.8
   PRPP + Adenine -> PPi + H+ + AMP  (cytosol)
   Genes: scaffold2_size492260_233

4. GMP:diphosphate 5-phospho-alpha-D-ribosyltransferase (rxn00915_c0), EC 2.4.2.22
   PRPP + Guanine -> PPi + H+ + GMP  (cytosol)
   Genes: scaffold2_size492260_233

5. 1-(5'-Phosphoribosyl)-5-amino-4-imidazolecarboxamide:pyrophosphate phosphoribosyltransferase (rxn03039_c0), EC 2.4.2.7
   PRPP + 5-Amino-4-imidazolecarboxyamide -> PPi + H+ + AICAR  (cytosol)

6. adenine phosphoribosyltransferase (rxn12778_c0), EC 2.4.2.7
   PPi + H+ + AICAR <-> PRPP + C04051  (cytosol)

Genes: scaffold9_size116222_77, scaffold2_size492260_233